EMBL GEMs Mycoplasma hominis ATCC 23114: Membrane Lipid Metabolism
Organism: Mycoplasma hominis ATCC 23114
7 reactions and 1 gene.
The model file names no subsystems; reactions are grouped by the subsystem or pathway that their identifiers have in BiGG, VMH, KEGG or MetaCyc, so a group may be only a fragment of its pathway.

reaction | equation | compartment | EC | gene rule | PMID
Acetyl-CoA C-acetyltransferase | 2 Acetyl-CoA <-> Acetoacetyl-CoA + CoA | cytosol | 2.3.1.9 | - | -
Acetyl-CoA carboxylase | Acetyl-CoA + ATP + Bicarbonate -> ADP + H+ + Malonyl-CoA + Phosphate | cytosol | 6.4.1.2 | - | -
Malonyl-CoA-ACP transacylase | Acyl carrier protein + Malonyl-CoA <-> CoA + Malonyl-[acyl-carrier protein] | cytosol | 2.3.1.86 | - | -
Fatty acid biosynthesis (n-C14:0) | Acetoacetyl-ACP + 17 H+ + 5 Malonyl-[acyl-carrier protein] + 12 NADPH -> 5 Acyl carrier protein + 5 CO2 + 6 H2O + Myristoyl-ACP (n-C14:0ACP) + 12 NADP+ | cytosol | - | - | -
Beta-ketoacyl-ACP synthase (2) | Acetyl-CoA + H+ + Malonyl-[acyl-carrier protein] -> Acetoacetyl-ACP + CO2 + CoA | cytosol | 2.3.1.180 | - | -
CDP-Diacylglycerol pyrophostatase (Ecoli) | H2O + 0.02 CDPdiacylglycerol (E coli) -> CMP + 2 H+ + 0.02 Phosphatidate (E.coli) | cytosol | - | - | -
CDP-Diacylglycerol synthetase (Ecoli) | CTP + H+ + 0.02 Phosphatidate (E.coli) <-> Diphosphate + 0.02 CDPdiacylglycerol (E coli) | cytosol | - | WP_012855736.1 | -